Metabolic pathways - Thermoanaerobacter wiegelii (part 3 of 5)
KEGG pathway twi01100
Organism: Thermoanaerobacter wiegelii (Prokaryotes > Bacteria > Clostridia > Thermoanaerobacter)
Projected from a reference pathway through KEGG orthologs, so not all of it need apply to this organism.

Thiamine biosynthesis, prokaryotes, AIR (+ DXP/tyrosine) => TMP/TPP (module M00127, partly present):
8. 4-Amino-5-hydroxymethyl-2-methylpyrimidine diphosphate + 2-(2-Carboxy-4-methylthiazol-5-yl)ethyl phosphate <=> Thiamin monophosphate. 4-Amino-5-hydroxymethyl-2-methylpyrimidine diphosphate + 2-(2-Carboxy-4-methylthiazol-5-yl)ethyl phosphate <=> Thiamin monophosphate + Diphosphate + CO2 (R10712, EC 2.5.1.3). Catalysed by thiamine-phosphate pyrophosphorylase: Thewi_0725.
9. Thiamin monophosphate <=> Thiamin diphosphate. Reaction R00617. No gene is listed for this step.

De novo pyrimidine biosynthesis, glutamine (+ PRPP) => UMP (module M00051, partly present):
1. L-Glutamine <=> Carbamoyl phosphate. 2 ATP + L-Glutamine + HCO3- + H2O <=> 2 ADP + Orthophosphate + L-Glutamate + Carbamoyl phosphate (R00575, EC 6.3.5.5). Catalysed by carbamoyl-phosphate synthase large subunit: Thewi_2508; carbamoyl-phosphate synthase small subunit: Thewi_2509.
2. Carbamoyl phosphate <=> N-Carbamoyl-L-aspartate. Carbamoyl phosphate + L-Aspartate <=> Orthophosphate + N-Carbamoyl-L-aspartate (R01397, EC 2.1.3.2). Catalysed by aspartate carbamoyltransferase catalytic subunit: Thewi_1485.
3. N-Carbamoyl-L-aspartate <=> (S)-Dihydroorotate. (S)-Dihydroorotate + H2O <=> N-Carbamoyl-L-aspartate (R01993, EC 3.5.2.3). Catalysed by dihydroorotase: Thewi_1484.
4. (S)-Dihydroorotate <=> Orotate. (S)-Dihydroorotate + NAD+ <=> Orotate + H+ + NADH (R01869, EC 1.3.1.14). Catalysed by dihydroorotate dehydrogenase electron transfer subunit: Thewi_1482; dihydroorotate dehydrogenase (NAD+) catalytic subunit: Thewi_1481.
5. Orotate + 5-Phospho-alpha-D-ribose 1-diphosphate <=> Orotidine 5'-phosphate. Orotidine 5'-phosphate + Diphosphate <=> Orotate + 5-Phospho-alpha-D-ribose 1-diphosphate (R01870, EC 2.4.2.10). Catalysed by orotate phosphoribosyltransferase: Thewi_1480.
6. Orotidine 5'-phosphate <=> UMP. Orotidine 5'-phosphate <=> UMP + CO2 (R00965, EC 4.1.1.23). Catalysed by orotidine-5'-phosphate decarboxylase: Thewi_1483.

Cobalamin biosynthesis, cobyrinate a,c-diamide => cobalamin (module M00122, partly present):
1. Cob(II)yrinate a,c diamide <=> Adenosyl cobyrinate a,c diamide. 2 ATP + 2 Cob(II)yrinate a,c diamide + [Reduced NADPH---hemoprotein reductase] <=> 2 Triphosphate + 2 Adenosyl cobyrinate a,c diamide + [Oxidized NADPH---hemoprotein reductase] (R12184, EC 2.5.1.17). Catalysed by cob(I)alamin adenosyltransferase: Thewi_0913.
2. Adenosyl cobyrinate a,c diamide <=> Adenosyl cobyrinate hexaamide. Adenosyl cobyrinate a,c diamide + 4 L-Glutamine + 4 ATP + 4 H2O <=> Adenosyl cobyrinate hexaamide + 4 L-Glutamate + 4 Orthophosphate + 4 ADP (R05225, EC 6.3.5.10). Catalysed by adenosylcobyric acid synthase: Thewi_0433.
3. Adenosyl cobyrinate hexaamide <=> Adenosyl cobinamide. Reaction R07302. No gene is listed for this step.
4. Adenosyl cobinamide <=> Adenosyl cobinamide phosphate. Adenosyl cobinamide + ATP <=> Adenosyl cobinamide phosphate + ADP (R05221, EC 2.7.1.156). Catalysed by adenosylcobinamide kinase / adenosylcobinamide-phosphate guanylyltransferase: Thewi_0438. Alternatively: Adenosyl cobinamide + GTP <=> Adenosyl cobinamide phosphate + GDP (R06558, EC 2.7.1.156). Catalysed by adenosylcobinamide kinase / adenosylcobinamide-phosphate guanylyltransferase: Thewi_0438.
5. Adenosyl cobinamide phosphate <=> Adenosine-GDP-cobinamide. Adenosyl cobinamide phosphate + GTP <=> Adenosine-GDP-cobinamide + Diphosphate (R05222, EC 2.7.7.62). Catalysed by adenosylcobinamide kinase / adenosylcobinamide-phosphate guanylyltransferase: Thewi_0438.
6. New starting compound: Dimethylbenzimidazole <=> N1-(5-Phospho-alpha-D-ribosyl)-5,6-dimethylbenzimidazole. Reaction R04148. No gene is listed for this step.
7. N1-(5-Phospho-alpha-D-ribosyl)-5,6-dimethylbenzimidazole <=> alpha-Ribazole. Reaction R04594. No gene is listed for this step.
8. Adenosine-GDP-cobinamide + alpha-Ribazole <=> Cobamide coenzyme. Cobamide coenzyme + GMP <=> Adenosine-GDP-cobinamide + alpha-Ribazole (R05223, EC 2.7.8.26). Catalysed by adenosylcobinamide-GDP ribazoletransferase: Thewi_0439.

Pimeloyl-ACP biosynthesis, BioC-BioH pathway, malonyl-ACP => pimeloyl-ACP (module M00572, partly present):
1. Malonyl-[acyl-carrier protein] <=> Malonyl-[acp] methyl ester. Reaction R09543. No gene is listed for this step.
2. Malonyl-[acp] methyl ester <=> 3-Ketoglutaryl-[acp] methyl ester. Malonyl-[acp] methyl ester + Malonyl-[acyl-carrier protein] <=> 3-Ketoglutaryl-[acp] methyl ester + CO2 + Acyl-carrier protein (R10115, EC 2.3.1.179). Catalysed by 3-oxoacyl-[acyl-carrier-protein] synthase II: Thewi_1425.
3. 3-Ketoglutaryl-[acp] methyl ester <=> 3-Hydroxyglutaryl-[acp] methyl ester. 3-Ketoglutaryl-[acp] methyl ester + NADPH + H+ <=> 3-Hydroxyglutaryl-[acp] methyl ester + NADP+ (R10116, EC 1.1.1.100). Catalysed by 3-oxoacyl-[acyl-carrier protein] reductase: Thewi_0068, Thewi_1427.
4. 3-Hydroxyglutaryl-[acp] methyl ester <=> Enoylglutaryl-[acp] methyl ester. 3-Hydroxyglutaryl-[acp] methyl ester <=> Enoylglutaryl-[acp] methyl ester + H2O (R10117, EC 4.2.1.59). Catalysed by 3-hydroxyacyl-[acyl-carrier-protein] dehydratase: Thewi_0181.
5. Enoylglutaryl-[acp] methyl ester <=> Glutaryl-[acp] methyl ester. Reaction R10118. No gene is listed for this step.
6. Glutaryl-[acp] methyl ester <=> 3-Ketopimeloyl-[acp] methyl ester. Glutaryl-[acp] methyl ester + Malonyl-[acyl-carrier protein] <=> 3-Ketopimeloyl-[acp] methyl ester + CO2 + Acyl-carrier protein (R10119, EC 2.3.1.179). Catalysed by 3-oxoacyl-[acyl-carrier-protein] synthase II: Thewi_1425.
7. 3-Ketopimeloyl-[acp] methyl ester <=> 3-Hydroxypimeloyl-[acp] methyl ester. 3-Ketopimeloyl-[acp] methyl ester + NADPH + H+ <=> 3-Hydroxypimeloyl-[acp] methyl ester + NADP+ (R10120, EC 1.1.1.100). Catalysed by 3-oxoacyl-[acyl-carrier protein] reductase: Thewi_0068, Thewi_1427.
8. 3-Hydroxypimeloyl-[acp] methyl ester <=> Enoylpimeloyl-[acp] methyl ester. 3-Hydroxypimeloyl-[acp] methyl ester <=> Enoylpimeloyl-[acp] methyl ester + H2O (R10121, EC 4.2.1.59). Catalysed by 3-hydroxyacyl-[acyl-carrier-protein] dehydratase: Thewi_0181.
9. Enoylpimeloyl-[acp] methyl ester <=> Pimeloyl-[acyl-carrier protein] methyl ester. Reaction R10122. No gene is listed for this step.
10. Pimeloyl-[acyl-carrier protein] methyl ester <=> Pimeloyl-[acyl-carrier protein]. Reaction R09725. No gene is listed for this step.

PreQ1 biosynthesis, GTP => 7-Aminomethyl-7-deazaguanine (module M00988, partly present):
1. GTP <=> Formamidopyrimidine nucleoside triphosphate. GTP + H2O <=> Formamidopyrimidine nucleoside triphosphate (R00428, EC 3.5.4.16). Catalysed by GTP cyclohydrolase IA: Thewi_2312.
2. Formamidopyrimidine nucleoside triphosphate <=> 2,5-Diaminopyrimidine nucleoside triphosphate. Formamidopyrimidine nucleoside triphosphate + H2O <=> 2,5-Diaminopyrimidine nucleoside triphosphate + Formate (R05046, EC 3.5.4.16). Catalysed by GTP cyclohydrolase IA: Thewi_2312.
3. 2,5-Diaminopyrimidine nucleoside triphosphate <=> 2,5-Diamino-6-(5'-triphosphoryl-3',4'-trihydroxy-2'-oxopentyl)-amino-4-oxopyrimidine (R05048, EC 3.5.4.16). Catalysed by GTP cyclohydrolase IA: Thewi_2312.
4. 2,5-Diamino-6-(5'-triphosphoryl-3',4'-trihydroxy-2'-oxopentyl)-amino-4-oxopyrimidine <=> 7,8-Dihydroneopterin 3'-triphosphate. 7,8-Dihydroneopterin 3'-triphosphate + H2O <=> 2,5-Diamino-6-(5'-triphosphoryl-3',4'-trihydroxy-2'-oxopentyl)-amino-4-oxopyrimidine (R04639, EC 3.5.4.16). Catalysed by GTP cyclohydrolase IA: Thewi_2312.
5. 7,8-Dihydroneopterin 3'-triphosphate <=> 6-Carboxy-5,6,7,8-tetrahydropterin. 7,8-Dihydroneopterin 3'-triphosphate + H2O <=> 6-Carboxy-5,6,7,8-tetrahydropterin + Acetaldehyde + Triphosphate (R09959, EC 4.1.2.50). Catalysed by 6-pyruvoyltetrahydropterin/6-carboxytetrahydropterin synthase: Thewi_2309.
6. 6-Carboxy-5,6,7,8-tetrahydropterin <=> 7-Carboxy-7-carbaguanine. Reaction R10002. No gene is listed for this step.
7. 7-Carboxy-7-carbaguanine <=> 7-Cyano-7-carbaguanine. Reaction R09978. No gene is listed for this step.
8. 7-Cyano-7-carbaguanine <=> 7-Aminomethyl-7-carbaguanine. 7-Aminomethyl-7-carbaguanine + 2 NADP+ <=> 7-Cyano-7-carbaguanine + 2 NADPH + 2 H+ (R07605, EC 1.7.1.13). Catalysed by 7-cyano-7-deazaguanine reductase: Thewi_0998.

Pyrimidine deoxyribonucleotide biosynthesis, UDP => dTTP (module M00938, partly present):
1. UDP <=> dUDP. Reaction R02018 (Thewi_2302), as in step 7 of module M00053.
2. dUDP <=> dUTP. Reaction R02331 (Thewi_0868), as in step 8 of module M00053.
3. dUTP <=> dUMP. dUTP + H2O <=> dUMP + Diphosphate (R02100, EC 3.6.1.23). Catalysed by dUTP diphosphatase: Thewi_1340.
4. dUMP <=> dTMP. Reaction R02101 or R06613. No gene is listed for this step.
5. dTMP <=> dTDP. ATP + dTMP <=> ADP + dTDP (R02094, EC 2.7.4.9). Catalysed by dTMP kinase: Thewi_0103.
6. dTDP <=> dTTP. ATP + dTDP <=> ADP + dTTP (R02093, EC 2.7.4.6). Catalysed by nucleoside-diphosphate kinase: Thewi_0868.

Pantothenate biosynthesis, valine/L-aspartate => pantothenate (module M00119, partly present):
1. L-Valine <=> 3-Methyl-2-oxobutanoic acid. Reaction R01214 (Thewi_1022), as in step 5 of module M00019.
2. 3-Methyl-2-oxobutanoic acid <=> 2-Dehydropantoate. 5,10-Methylenetetrahydrofolate + 3-Methyl-2-oxobutanoic acid + H2O <=> Tetrahydrofolate + 2-Dehydropantoate (R01226, EC 2.1.2.11). Catalysed by 3-methyl-2-oxobutanoate hydroxymethyltransferase: Thewi_0542.
3. 2-Dehydropantoate <=> (R)-Pantoate. Reaction R02472. No gene is listed for this step.
4. New starting compound: L-Aspartate <=> beta-Alanine. L-Aspartate <=> beta-Alanine + CO2 (R00489, EC 4.1.1.11). Catalysed by aspartate 1-decarboxylase: Thewi_0540.
5. (R)-Pantoate + beta-Alanine <=> Pantothenate. ATP + (R)-Pantoate + beta-Alanine <=> AMP + Diphosphate + Pantothenate (R02473, EC 6.3.2.1). Catalysed by pantoate--beta-alanine ligase: Thewi_0541.

Adenine ribonucleotide degradation, AMP => Urate (module M00958, partly present):
1. AMP <=> IMP. Reaction R00181. No gene is listed for this step.
2. IMP <=> Inosine. IMP + H2O <=> Inosine + Orthophosphate (R01126, EC 3.1.3.5). Catalysed by 5'/3'-nucleotidase: Thewi_1293; 2',3'-cyclic-nucleotide 2'-phosphodiesterase / 3'-nucleotidase / 5'-nucleotidase: Thewi_0397.
3. From the substrate of step 1: AMP <=> Adenosine. AMP + H2O <=> Adenosine + Orthophosphate (R00183, EC 3.1.3.5). Catalysed by 5'/3'-nucleotidase: Thewi_1293; 2',3'-cyclic-nucleotide 2'-phosphodiesterase / 3'-nucleotidase / 5'-nucleotidase: Thewi_0397.
4. Adenosine <=> Inosine. Adenosine + H2O <=> Inosine + Ammonia (R01560, EC 3.5.4.4). Catalysed by purine-nucleoside/S-methyl-5'-thioadenosine phosphorylase / adenosine deaminase: Thewi_0185.
5. Inosine <=> Hypoxanthine. Inosine + Orthophosphate <=> Hypoxanthine + alpha-D-Ribose 1-phosphate (R01863, EC 2.4.2.1). Catalysed by purine-nucleoside phosphorylase: Thewi_1678; purine-nucleoside/S-methyl-5'-thioadenosine phosphorylase / adenosine deaminase: Thewi_0185.
6. Hypoxanthine <=> Xanthine. Reaction R01768 or R01769. No gene is listed for this step.
7. Xanthine <=> Urate. Reaction R02103 or R02107. No gene is listed for this step.

Phenylalanine biosynthesis, chorismate => phenylpyruvate => phenylalanine (module M00024, partly present):
1. Chorismate <=> Prephenate (R01715, EC 5.4.99.5). Catalysed by chorismate mutase: Thewi_1304; chorismate mutase: Thewi_2608.
2. Prephenate <=> Phenylpyruvate. Prephenate <=> Phenylpyruvate + H2O + CO2 (R01373, EC 4.2.1.51). Catalysed by prephenate dehydratase: Thewi_1106.
3. Phenylpyruvate <=> L-Phenylalanine. L-Phenylalanine + 2-Oxoglutarate <=> Phenylpyruvate + L-Glutamate (R00694, EC 2.6.1.1, 2.6.1.9). Catalysed by aspartate aminotransferase: Thewi_1323; histidinol-phosphate aminotransferase: Thewi_2032.

Tyrosine biosynthesis, chorismate => HPP => tyrosine (module M00025, partly present):
1. Chorismate <=> Prephenate. Reaction R01715 (Thewi_1304, Thewi_2608), as in step 1 of module M00024.
2. Prephenate <=> 3-(4-Hydroxyphenyl)pyruvate. Prephenate + NAD+ <=> 3-(4-Hydroxyphenyl)pyruvate + CO2 + NADH + H+ (R01728, EC 1.3.1.12). Catalysed by prephenate dehydrogenase: Thewi_1108.
3. 3-(4-Hydroxyphenyl)pyruvate <=> L-Tyrosine. L-Tyrosine + 2-Oxoglutarate <=> 3-(4-Hydroxyphenyl)pyruvate + L-Glutamate (R00734, EC 2.6.1.1, 2.6.1.9). Catalysed by aspartate aminotransferase: Thewi_1323; histidinol-phosphate aminotransferase: Thewi_2032.

C10-C20 isoprenoid biosynthesis, bacteria (module M00364, partly present):
1. Dimethylallyl diphosphate + Isopentenyl diphosphate <=> Geranyl diphosphate. Dimethylallyl diphosphate + Isopentenyl diphosphate <=> Diphosphate + Geranyl diphosphate (R01658, EC 2.5.1.1). Catalysed by geranylgeranyl diphosphate synthase, type II: Thewi_1245.
2. Geranyl diphosphate + Isopentenyl diphosphate <=> trans,trans-Farnesyl diphosphate. Geranyl diphosphate + Isopentenyl diphosphate <=> Diphosphate + trans,trans-Farnesyl diphosphate (R02003, EC 2.5.1.10). Catalysed by geranylgeranyl diphosphate synthase, type II: Thewi_1245.
3. trans,trans-Farnesyl diphosphate + Isopentenyl diphosphate <=> Geranylgeranyl diphosphate. trans,trans-Farnesyl diphosphate + Isopentenyl diphosphate <=> Diphosphate + Geranylgeranyl diphosphate (R02061, EC 2.5.1.29). Catalysed by geranylgeranyl diphosphate synthase, type II: Thewi_1245.

Isoleucine biosynthesis, pyruvate => 2-oxobutanoate (module M00535, partly present):
1. Pyruvate <=> (R)-2-Methylmalate. Reaction R07399. No gene is listed for this step.
2. (R)-2-Methylmalate <=> 2-Methylmaleate. (R)-2-Methylmalate <=> 2-Methylmaleate + H2O (R03896, EC 4.2.1.35). Catalysed by 3-isopropylmalate/(R)-2-methylmalate dehydratase large subunit: Thewi_0016; 3-isopropylmalate/(R)-2-methylmalate dehydratase small subunit: Thewi_0017.
3. 2-Methylmaleate <=> D-erythro-3-Methylmalate. 2-Methylmaleate + H2O <=> D-erythro-3-Methylmalate (R03898, EC 4.2.1.35). Catalysed by 3-isopropylmalate/(R)-2-methylmalate dehydratase large subunit: Thewi_0016; 3-isopropylmalate/(R)-2-methylmalate dehydratase small subunit: Thewi_0017.
4. D-erythro-3-Methylmalate <=> 2-Oxobutanoate. 2-Oxobutanoate + CO2 + NADH + H+ <=> D-erythro-3-Methylmalate + NAD+ (R00994, EC 1.1.1.85). Catalysed by 3-isopropylmalate dehydrogenase: Thewi_0018.

Fatty acid biosynthesis, initiation (module M00082, partly present):
1. Acetyl-CoA <=> Malonyl-CoA. Reaction R00742. No gene is listed for this step.
2. Malonyl-CoA <=> Malonyl-[acyl-carrier protein]. Malonyl-CoA + Acyl-carrier protein <=> CoA + Malonyl-[acyl-carrier protein] (R01626, EC 2.3.1.39). Catalysed by [acyl-carrier-protein] S-malonyltransferase: Thewi_1428.
3. From the substrate of step 1: Acetyl-CoA <=> Acetyl-[acyl-carrier protein]. Reaction R01624. No gene is listed for this step.
4. Acetyl-[acyl-carrier protein] + Malonyl-[acyl-carrier protein] <=> Acetoacetyl-[acp]. Reaction R04355 (Thewi_1425), as in step 1 of module M00083.
* Alternative to steps 3-4: Acetyl-CoA + Malonyl-[acyl-carrier protein] <=> Acetoacetyl-[acp]. Acetyl-CoA + Malonyl-[acyl-carrier protein] <=> Acetoacetyl-[acp] + CoA + CO2 (R10707, EC 2.3.1.180). Catalysed by 3-oxoacyl-[acyl-carrier-protein] synthase III: Thewi_0631, Thewi_0635, Thewi_1430.

Serine biosynthesis, glycerate-3P => serine (module M00020, partly present):
1. 3-Phospho-D-glycerate <=> 3-Phosphonooxypyruvate. 3-Phospho-D-glycerate + NAD+ <=> 3-Phosphonooxypyruvate + NADH + H+ (R01513, EC 1.1.1.95). Catalysed by D-3-phosphoglycerate dehydrogenase / 2-oxoglutarate reductase: Thewi_0371, Thewi_1729, Thewi_1731, Thewi_2601.
2. 3-Phosphonooxypyruvate <=> O-Phospho-L-serine. Reaction R04173. No gene is listed for this step.
3. O-Phospho-L-serine <=> L-Serine. O-Phospho-L-serine + H2O <=> L-Serine + Orthophosphate (R00582, EC 3.1.3.3). Catalysed by phosphoserine phosphatase: Thewi_1301.

Propanoyl-CoA metabolism, propanoyl-CoA => succinyl-CoA (module M00741, partly present):
1. Propanoyl-CoA <=> (S)-Methylmalonyl-CoA. Reaction R01859. No gene is listed for this step.
2. (S)-Methylmalonyl-CoA <=> (R)-Methylmalonyl-CoA. (R)-Methylmalonyl-CoA <=> (S)-Methylmalonyl-CoA (R02765, EC 5.1.99.1). Catalysed by methylmalonyl-CoA/ethylmalonyl-CoA epimerase: Thewi_2327.
3. (R)-Methylmalonyl-CoA <=> Succinyl-CoA (R00833, EC 5.4.99.2). Catalysed by methylmalonyl-CoA mutase, N-terminal domain: Thewi_2330; methylmalonyl-CoA mutase, C-terminal domain: Thewi_2329.

Glycogen degradation, glycogen => glucose-6P (module M00855, partly present):
1. Starch <=> D-Glucose 1-phosphate. Starch + Orthophosphate <=> Amylose + D-Glucose 1-phosphate (R02111, EC 2.4.1.1). Catalysed by glycogen phosphorylase: Thewi_1767.
2. D-Glucose 1-phosphate <=> D-Glucose 6-phosphate (R08639, EC 5.4.2.2). Catalysed by phosphoglucomutase: Thewi_2676; phosphomannomutase / phosphoglucomutase: Thewi_0859.

Guanine ribonucleotide degradation, GMP => Urate (module M00959, partly present):
1. GMP <=> Guanosine. GMP + H2O <=> Guanosine + Orthophosphate (R01227, EC 3.1.3.5). Catalysed by 5'/3'-nucleotidase: Thewi_1293; 2',3'-cyclic-nucleotide 2'-phosphodiesterase / 3'-nucleotidase / 5'-nucleotidase: Thewi_0397.
2. Guanosine <=> Guanine. Guanosine + Orthophosphate <=> Guanine + alpha-D-Ribose 1-phosphate (R02147, EC 2.4.2.1). Catalysed by purine-nucleoside phosphorylase: Thewi_1678; purine-nucleoside/S-methyl-5'-thioadenosine phosphorylase / adenosine deaminase: Thewi_0185.
3. Guanine <=> Xanthine. Reaction R01676. No gene is listed for this step.
4. Xanthine <=> Urate. Reaction R02103 or R02107. No gene is listed for this step.

Further reactions:
* Hexanoyl-CoA <=> trans-Hex-2-enoyl-CoA. Hexanoyl-CoA + FAD <=> trans-Hex-2-enoyl-CoA + FADH2 (R04751, EC 1.3.8.1). Catalysed by butyryl-CoA dehydrogenase: Thewi_0616.
* 3-Oxohexanoyl-CoA <=> Butanoyl-CoA + Acetyl-CoA. Acetyl-CoA + Butanoyl-CoA <=> CoA + 3-Oxohexanoyl-CoA (R01177, EC 2.3.1.9). Catalysed by acetyl-CoA C-acetyltransferase: Thewi_0622.
* Butanoyl-CoA <=> Crotonoyl-CoA. Butanoyl-CoA + FAD <=> FADH2 + Crotonoyl-CoA (R01175, EC 1.3.8.1). Catalysed by butyryl-CoA dehydrogenase: Thewi_0616.
* Crotonoyl-CoA <=> (S)-3-Hydroxybutanoyl-CoA. (S)-3-Hydroxybutanoyl-CoA <=> Crotonoyl-CoA + H2O (R03026, EC 4.2.1.150). Catalysed by short-chain-enoyl-CoA hydratase: Thewi_0615.
* Acetoacetyl-CoA <=> Acetyl-CoA. 2 Acetyl-CoA <=> CoA + Acetoacetyl-CoA (R00238, EC 2.3.1.9). Catalysed by acetyl-CoA C-acetyltransferase: Thewi_0622.
* 2-Hydroxymuconate <=> gamma-Oxalocrotonate (R03966, EC 5.3.2.6). Catalysed by 4-oxalocrotonate tautomerase: Thewi_0120.
* Acetaldehyde <=> Acetyl-CoA. Acetaldehyde + CoA + NAD+ <=> Acetyl-CoA + NADH + H+ (R00228, EC 1.2.1.10). Catalysed by acetaldehyde dehydrogenase / alcohol dehydrogenase: Thewi_2535.
* 2-Hydroxy-5-methyl-cis,cis-muconate <=> 2-Oxo-5-methyl-cis-muconate (R05389, EC 5.3.2.6). Catalysed by 4-oxalocrotonate tautomerase: Thewi_0120.
* Pyruvate <=> Phosphoenolpyruvate. ATP + Pyruvate + Orthophosphate <=> AMP + Phosphoenolpyruvate + Diphosphate (R00206, EC 2.7.9.1). Catalysed by pyruvate, orthophosphate dikinase: Thewi_1066.
* 2-Oxoglutarate + Acetyl-CoA <=> (R)-2-Hydroxybutane-1,2,4-tricarboxylate. Acetyl-CoA + H2O + 2-Oxoglutarate <=> (R)-2-Hydroxybutane-1,2,4-tricarboxylate + CoA (R00271, EC 2.3.3.14). Catalysed by homocitrate synthase NifV: Thewi_0531.
* (R)-3-Hydroxybutanoyl-CoA <=> Crotonoyl-CoA. (R)-3-Hydroxybutanoyl-CoA <=> Crotonoyl-CoA + H2O (R03027, EC 4.2.1.55). Catalysed by 3-hydroxybutyryl-CoA dehydratase: Thewi_0624.
* (2S)-Ethylmalonyl-CoA <=> (2R)-Ethylmalonyl-CoA (R09979, EC 5.1.99.1). Catalysed by methylmalonyl-CoA/ethylmalonyl-CoA epimerase: Thewi_2327.
* 2-Oxoglutarate <=> L-Glutamate. L-Glutamate + NADP+ + H2O <=> 2-Oxoglutarate + Ammonia + NADPH + H+ (R00248, EC 1.4.1.13). Catalysed by glutamate synthase (NADPH) small chain: Thewi_0645, Thewi_1978, Thewi_2520.
* D-Erythrose 4-phosphate + Glycerone phosphate <=> Sedoheptulose 1,7-bisphosphate. Sedoheptulose 1,7-bisphosphate <=> Glycerone phosphate + D-Erythrose 4-phosphate (R01829, EC 4.1.2.13). Catalysed by fructose-bisphosphate aldolase, class II: Thewi_0148, Thewi_1733.
* 6-(Hydroxymethyl)-7,8-dihydropterin <=> 6-Hydroxymethyl-7,8-dihydropterin diphosphate. ATP + 6-(Hydroxymethyl)-7,8-dihydropterin <=> AMP + 6-Hydroxymethyl-7,8-dihydropterin diphosphate (R03503, EC 2.7.6.3). Catalysed by 2-amino-4-hydroxy-6-hydroxymethyldihydropteridine diphosphokinase: Thewi_2310.
* 6-(Hydroxymethyl)-7,8-dihydropterin <=> Dihydropteroate. 6-(Hydroxymethyl)-7,8-dihydropterin + 4-Aminobenzoate <=> Dihydropteroate + H2O (R03066, EC 2.5.1.15). Catalysed by dihydropteroate synthase: Thewi_2311.
* 6-Hydroxymethyl-7,8-dihydropterin diphosphate <=> Dihydropteroate. 6-Hydroxymethyl-7,8-dihydropterin diphosphate + 4-Aminobenzoate <=> Diphosphate + Dihydropteroate (R03067, EC 2.5.1.15). Catalysed by dihydropteroate synthase: Thewi_2311.
* Dihydropteroate <=> Dihydrofolate. ATP + Dihydropteroate + L-Glutamate <=> ADP + Orthophosphate + Dihydrofolate (R02237, EC 6.3.2.12, 6.3.2.17). Catalysed by dihydrofolate synthase / folylpolyglutamate synthase: Thewi_0889.
* L-Methionine <=> S-Adenosyl-L-methionine. Orthophosphate + Diphosphate + S-Adenosyl-L-methionine <=> ATP + L-Methionine + H2O (R00177, EC 2.5.1.6). Catalysed by S-adenosylmethionine synthetase: Thewi_0557.
* 5'-Methylthioadenosine <=> S-Methyl-5-thio-D-ribose 1-phosphate. 5'-Methylthioadenosine + Orthophosphate <=> Adenine + S-Methyl-5-thio-D-ribose 1-phosphate (R01402, EC 2.4.2.28). Catalysed by purine-nucleoside/S-methyl-5'-thioadenosine phosphorylase / adenosine deaminase: Thewi_0185.
* S-Methyl-5-thio-D-ribose 1-phosphate <=> S-Methyl-5-thio-D-ribulose 1-phosphate (R04420, EC 5.3.1.23). Catalysed by methylthioribose-1-phosphate isomerase: Thewi_1528.
* 2-Hydroxy-3-keto-5-methylthiopentenyl-1-phosphate <=> 1,2-Dihydroxy-5-(methylthio)pent-1-en-3-one. 2-Hydroxy-3-keto-5-methylthiopentenyl-1-phosphate + H2O <=> 1,2-Dihydroxy-5-(methylthio)pent-1-en-3-one + Orthophosphate (R07394, EC 3.1.3.87). Catalysed by 2-hydroxy-3-keto-5-methylthiopentenyl-1-phosphate phosphatase: Thewi_2455.
* Cobyrinate <=> Cob(II)yrinate a,c diamide. Cobyrinate + 2 L-Glutamine + 2 ATP + 2 H2O <=> Cob(II)yrinate a,c diamide + 2 L-Glutamate + 2 ADP + 2 Orthophosphate (R05815, EC 6.3.5.11). Catalysed by cobyrinic acid a,c-diamide synthase: Thewi_0432.
* Hydrogenobyrinate <=> Hydrogenobyrinate a,c diamide. Hydrogenobyrinate + 2 L-Glutamine + 2 ATP + 2 H2O <=> Hydrogenobyrinate a,c diamide + 2 Orthophosphate + 2 L-Glutamate + 2 ADP (R05224, EC 6.3.5.9). Catalysed by cobyrinic acid a,c-diamide synthase: Thewi_0432.
* Hydroxypyruvate <=> D-Glycerate. D-Glycerate + NAD+ <=> Hydroxypyruvate + NADH + H+ (R01388, EC 1.1.1.26). Catalysed by glyoxylate reductase: Thewi_1918.
* D-Glycerate <=> 2-Phospho-D-glycerate. D-Glycerate + ATP <=> 2-Phospho-D-glycerate + ADP (R08572, EC 2.7.1.165). Catalysed by glycerate 2-kinase: Thewi_1548.
* 2-Phosphoglycolate <=> Glycolate. 2-Phosphoglycolate + H2O <=> Glycolate + Orthophosphate (R01334, EC 3.1.3.18). Catalysed by phosphoglycolate phosphatase: Thewi_1735.
* Uridine <=> alpha-D-Ribose 1-phosphate. Uridine + Orthophosphate <=> Uracil + alpha-D-Ribose 1-phosphate (R01876, EC 2.4.2.2). Catalysed by pyrimidine-nucleoside phosphorylase: Thewi_0525.
* D-Ribulose 1-phosphate <=> Glycerone phosphate. D-Ribulose 1-phosphate <=> Glycerone phosphate + Glycolaldehyde (R12696, EC 4.1.2.17). Catalysed by L-fuculose-phosphate aldolase: Thewi_1529.
* 1,4-Dihydroxy-2-naphthoate + all-trans-Polyprenyl diphosphate <=> Demethylmenaquinol. all-trans-Polyprenyl diphosphate + 1,4-Dihydroxy-2-naphthoate <=> Demethylmenaquinol + Diphosphate + CO2 (R10757, EC 2.5.1.74). Catalysed by 1,4-dihydroxy-2-naphthoate polyprenyltransferase: Thewi_2482.
* UDP-glucose <=> UDP-glucuronate. UDP-glucose + H2O + 2 NAD+ <=> UDP-glucuronate + 2 NADH + 2 H+ (R00286, EC 1.1.1.22). Catalysed by UDPglucose 6-dehydrogenase: Thewi_0771.
* Xylitol <=> D-Xylulose. Xylitol + NAD+ <=> D-Xylulose + NADH + H+ (R01896, EC 1.1.1.14). Catalysed by L-iditol 2-dehydrogenase: Thewi_0193.
* D-Xylulose <=> D-Xylulose 5-phosphate. ATP + D-Xylulose <=> ADP + D-Xylulose 5-phosphate (R01639, EC 2.7.1.17). Catalysed by xylulokinase: Thewi_0221, Thewi_1726, Thewi_1878.
* (3S)-3-Hydroxyadipyl-CoA <=> 3-Oxoadipyl-CoA. (3S)-3-Hydroxyadipyl-CoA + NAD+ <=> 3-Oxoadipyl-CoA + NADH + H+ (R06941, EC 1.1.1.157). Catalysed by 3-hydroxybutyryl-CoA dehydrogenase: Thewi_0620.
* L-Formylkynurenine <=> L-Kynurenine. L-Formylkynurenine + H2O <=> Formate + L-Kynurenine (R01959, EC 3.5.1.9). Catalysed by arylformamidase: Thewi_1100.
* Nicotinate D-ribonucleotide <=> Deamino-NAD+. ATP + Nicotinate D-ribonucleotide <=> Diphosphate + Deamino-NAD+ (R03005, EC 2.7.7.18). Catalysed by nicotinate-nucleotide adenylyltransferase: Thewi_1007.
* Deamino-NAD+ <=> NAD+. ATP + Deamino-NAD+ + L-Glutamine + H2O <=> AMP + Diphosphate + NAD+ + L-Glutamate (R00257, EC 6.3.5.1). Catalysed by NAD+ synthase (glutamine-hydrolysing): Thewi_0754.
* (Z)-But-2-ene-1,2,3-tricarboxylate <=> (2S,3R)-3-Hydroxybutane-1,2,3-tricarboxylate. (2S,3R)-3-Hydroxybutane-1,2,3-tricarboxylate <=> (Z)-But-2-ene-1,2,3-tricarboxylate + H2O (R04425, EC 4.2.1.99). Catalysed by aconitate hydratase A / 2-methylisocitrate dehydratase: Thewi_0532.
* L-Leucine <=> 4-Methyl-2-oxopentanoate. L-Leucine + 2-Oxoglutarate <=> 4-Methyl-2-oxopentanoate + L-Glutamate (R01090, EC 2.6.1.42). Catalysed by branched-chain amino acid aminotransferase: Thewi_1022.
* Oxaloacetate <=> L-Aspartate. L-Aspartate + 2-Oxoglutarate <=> Oxaloacetate + L-Glutamate (R00355, EC 2.6.1.1). Catalysed by aspartate aminotransferase: Thewi_1323.
* Anthraniloyl-CoA <=> 2-Methylquinolin-4-ol. Anthraniloyl-CoA + 2 Malonyl-CoA <=> 2-Methylquinolin-4-ol + 3 CO2 + 3 CoA (R12049, EC 2.3.1.-). Catalysed by acyl carrier protein: Thewi_1426.
* Indoleglycerol phosphate <=> Indole. Indoleglycerol phosphate <=> Indole + D-Glyceraldehyde 3-phosphate (R02340, EC 4.2.1.20). Catalysed by tryptophan synthase alpha chain: Thewi_1518; tryptophan synthase beta chain: Thewi_1519.
* CO2 <=> CO. CO + H2O + 2 Oxidized ferredoxin <=> CO2 + 2 Reduced ferredoxin + 2 H+ (R07157, EC 1.2.7.4). Catalysed by anaerobic carbon-monoxide dehydrogenase iron sulfur subunit: Thewi_0374, Thewi_0719.
* 5,10-Methylenetetrahydrofolate <=> 5-Methyltetrahydrofolate. 5-Methyltetrahydrofolate + NAD+ <=> 5,10-Methylenetetrahydrofolate + NADH + H+ (R07168, EC 1.5.1.54). Catalysed by methylenetetrahydrofolate reductase (NADH): Thewi_1766.
* 2-Dehydro-3-deoxy-6-phospho-D-gluconate <=> D-Glyceraldehyde 3-phosphate + Pyruvate (R05605, EC 4.1.2.14). Catalysed by 2-dehydro-3-deoxyphosphogluconate aldolase / (4S)-4-hydroxy-2-oxoglutarate aldolase: Thewi_0194, Thewi_0206, Thewi_1903.
* D-Galactonate <=> 2-Dehydro-3-deoxy-D-galactonate. D-Galactonate <=> 2-Dehydro-3-deoxy-D-galactonate + H2O (R03033, EC 4.2.1.6). Catalysed by galactonate dehydratase: Thewi_0204.
* Cadaverine <=> 5-Aminopentanal. Cadaverine + 2-Oxoglutarate <=> 5-Aminopentanal + L-Glutamate (R12214, EC 2.6.1.82). Catalysed by putrescine aminotransferase: Thewi_2304.
* Thiamin monophosphate <=> Thiamine. Thiamin monophosphate + H2O <=> Thiamine + Orthophosphate (R02135, EC 3.1.3.100). Catalysed by ribosome biogenesis GTPase / thiamine phosphate phosphatase: Thewi_1452.
* Thiamine <=> Thiamin diphosphate. ATP + Thiamine <=> AMP + Thiamin diphosphate (R00619, EC 2.7.6.2). Catalysed by thiamine pyrophosphokinase: Thewi_1450.
* Dethiobiotin <=> Biotin. Dethiobiotin + Sulfur donor + 2 S-Adenosyl-L-methionine + 2 e- + 2 H+ <=> Biotin + 2 L-Methionine + 2 5'-Deoxyadenosine (R01078, EC 2.8.1.6). Catalysed by biotin synthase: Thewi_1841.
* 7,8-Dihydroneopterin 3'-triphosphate <=> 6-Pyruvoyltetrahydropterin. 7,8-Dihydroneopterin 3'-triphosphate <=> 6-Pyruvoyltetrahydropterin + Triphosphate (R04286, EC 4.2.3.12). Catalysed by 6-pyruvoyltetrahydropterin/6-carboxytetrahydropterin synthase: Thewi_2309.
* L-Serine <=> O-Acetyl-L-serine. L-Serine + Acetyl-CoA <=> O-Acetyl-L-serine + CoA (R00586, EC 2.3.1.30). Catalysed by serine O-acetyltransferase: Thewi_2277.
* Ammonia <=> L-Glutamine. ATP + L-Glutamate + Ammonia <=> ADP + Orthophosphate + L-Glutamine (R00253, EC 6.3.1.2). Catalysed by glutamine synthetase: Thewi_0713, Thewi_0922.
* (2R)-O-Phospho-3-sulfolactate <=> (2R)-3-Sulfolactate. (2R)-O-Phospho-3-sulfolactate + H2O <=> (2R)-3-Sulfolactate + Orthophosphate (R05789, EC 3.1.3.71). Catalysed by 2-phosphosulfolactate phosphatase: Thewi_1944.
* D-Glyceraldehyde <=> D-Glycerate. D-Glyceraldehyde + H2O + Oxidized ferredoxin <=> D-Glycerate + H+ + Reduced ferredoxin (R08571, EC 1.2.7.5). Catalysed by aldehyde:ferredoxin oxidoreductase: Thewi_0375.
* Sedoheptulose 7-phosphate <=> D-glycero-beta-D-manno-Heptose 7-phosphate (R05645, EC 5.3.1.28). Catalysed by D-sedoheptulose 7-phosphate isomerase: Thewi_0300.
* Propanoyl-CoA <=> Propenoyl-CoA. Electron-transferring flavoprotein + Propanoyl-CoA <=> Reduced electron-transferring flavoprotein + Propenoyl-CoA (R04432, EC 1.3.8.1). Catalysed by butyryl-CoA dehydrogenase: Thewi_0616.
* Ascorbate <=> L-Ascorbate 6-phosphate. Protein N(pi)-phospho-L-histidine + Ascorbate <=> Protein histidine + L-Ascorbate 6-phosphate (R07671, EC 2.7.1.194). Catalysed by ascorbate PTS system EIIB component: Thewi_0301; ascorbate PTS system EIIC component: Thewi_0302.
* L-Ribulose 5-phosphate <=> D-Xylulose 5-phosphate (R05850, EC 5.1.3.4). Catalysed by L-ribulose-5-phosphate 4-epimerase: Thewi_0191.
* D-Altronate <=> 2-Dehydro-3-deoxy-D-gluconate. D-Altronate <=> 2-Dehydro-3-deoxy-D-gluconate + H2O (R01540, EC 4.2.1.7). Catalysed by altronate dehydratase small subunit: Thewi_0202, Thewi_1724; altronate dehydratase large subunit: Thewi_0203, Thewi_1723.
* Molybdopterin <=> Adenylated molybdopterin. ATP + Molybdopterin <=> Diphosphate + Adenylated molybdopterin (R09726, EC 2.7.7.75). Catalysed by molybdopterin adenylyltransferase: Thewi_0385.
* Adenylated molybdopterin <=> Molybdoenzyme molybdenum cofactor. Adenylated molybdopterin + Molybdate <=> Molybdoenzyme molybdenum cofactor + AMP + H2O (R09735, EC 2.10.1.1). Catalysed by molybdopterin molybdotransferase: Thewi_0386, Thewi_0387.
* L-Serine <=> Pyruvate. L-Serine <=> Pyruvate + Ammonia (R00220, EC 4.3.1.17). Catalysed by L-serine dehydratase: Thewi_1102, Thewi_1103.
* Decaprenol phosphate + UDP-N-acetyl-D-glucosamine <=> GlcNAc-pyrophosphoryldecaprenol. UDP-N-acetyl-D-glucosamine + Decaprenol phosphate <=> UMP + GlcNAc-pyrophosphoryldecaprenol (R12075, EC 2.7.8.35). Catalysed by UDP-GlcNAc:undecaprenyl-phosphate/decaprenyl-phosphate GlcNAc-1-phosphate transferase: Thewi_0160.
* 1D-myo-Inositol 3-phosphate <=> myo-Inositol. 1D-myo-Inositol 3-phosphate + H2O <=> myo-Inositol + Orthophosphate (R01187, EC 3.1.3.25). Catalysed by myo-inositol-1(or 4)-monophosphatase: Thewi_1872.
* UDP-alpha-D-galactose <=> UDP-glucose. UDP-glucose <=> UDP-alpha-D-galactose (R00291, EC 5.1.3.2). Catalysed by UDP-glucose 4-epimerase: Thewi_1899.
* 1-Acyl-sn-glycerol 3-phosphate <=> Phosphatidate. Phosphatidate + CoA <=> 1-Acyl-sn-glycerol 3-phosphate + Acyl-CoA (R02241, EC 2.3.1.51). Catalysed by 1-acyl-sn-glycerol-3-phosphate acyltransferase: Thewi_1306, Thewi_2177.
* (S)-1-Pyrroline-5-carboxylate <=> L-Proline. L-Proline + NAD+ <=> (S)-1-Pyrroline-5-carboxylate + NADH + H+ (R01248, EC 1.5.1.2). Catalysed by pyrroline-5-carboxylate reductase: Thewi_1317.
* Sedoheptulose 7-phosphate <=> D-glycero-alpha-D-manno-Heptose 7-phosphate (R09769, EC 5.3.1.28). Catalysed by D-sedoheptulose 7-phosphate isomerase: Thewi_0300.
* Phosphatidate <=> CDP-diacylglycerol. CTP + Phosphatidate <=> Diphosphate + CDP-diacylglycerol (R01799, EC 2.7.7.41). Catalysed by phosphatidate cytidylyltransferase: Thewi_1359.
* L-Ornithine <=> D-Ornithine (R00672, EC 5.1.1.12). Catalysed by ornithine racemase: Thewi_1190.
* L-Arogenate <=> L-Phenylalanine. L-Arogenate <=> L-Phenylalanine + H2O + CO2 (R00691, EC 4.2.1.51). Catalysed by prephenate dehydratase: Thewi_1106.
* UDP-N-acetyl-alpha-D-glucosamine <=> UDP-N-acetyl-D-mannosamine (R00420, EC 5.1.3.14). Catalysed by UDP-N-acetylglucosamine 2-epimerase (non-hydrolysing): Thewi_0161.
* Hexadecanoic acid <=> Palmitoyl-CoA. ATP + Hexadecanoic acid + CoA <=> AMP + Palmitoyl-CoA + Diphosphate (R01280, EC 6.2.1.3). Catalysed by long-chain-fatty-acid---CoA ligase: Thewi_1933.
* Ubiquinone + NADH + H+ => Ubiquinol + NAD+. Ubiquinone + NADH + H+ + 4 H+ <=> Ubiquinol + NAD+ + 4 H+ (R11945, EC 7.1.1.2). Catalysed by NADH-quinone oxidoreductase subunit C: Thewi_0044; NADH-quinone oxidoreductase subunit D: Thewi_0045; NADH-quinone oxidoreductase subunit E: Thewi_0976; NADH-quinone oxidoreductase subunit H: Thewi_0042; NADH-quinone oxidoreductase subunit I: Thewi_0046.
* D-Ribose 5-phosphate <=> 5-Phospho-alpha-D-ribose 1-diphosphate. ATP + D-Ribose 5-phosphate <=> AMP + 5-Phospho-alpha-D-ribose 1-diphosphate (R01049, EC 2.7.6.1). Catalysed by ribose-phosphate pyrophosphokinase: Thewi_2577.
* D-Ribose 5-phosphate + D-Glyceraldehyde 3-phosphate + L-Glutamine <=> Pyridoxal phosphate. D-Ribose 5-phosphate + D-Glyceraldehyde 3-phosphate + L-Glutamine <=> Pyridoxal phosphate + L-Glutamate + 3 H2O + Orthophosphate (R10089, EC 4.3.3.6). Catalysed by pyridoxal 5'-phosphate synthase pdxS subunit: Thewi_0847; pyridoxal 5'-phosphate synthase pdxT subunit: Thewi_0848.
